De Novo Triacylglycerol Biosynthesis TG(a-25:0/i-14:0/i-15:0) (SMP0103578, PW104618)

Organism: Mus musculus
Category: Metabolic

Summary
A triglyceride (TG, triacylglycerol, TAG, or triacylglyceride) is an ester derived from glycerol and three fatty acids. Triglycerides are the main constituents of body fat in humans and other animals, as well as vegetable fat. They are also present in the blood to enable the bidirectional transference of adipose fat and blood glucose from the liver, and are a major component of human skin oils (Wikipedia). De novo biosynthesis of triglycerides is also known as the phosphatidic acid pathway, and it is mainly associated with the liver and adipose tissue. All membrane-localized enzymes are coloured dark green in the image. First, dihydroxyacetone phosphate (or glycerone phosphate) from glycolysis is used by the cytosolic enzyme glycerol-3-phosphate dehydrogenase [NAD(+)] to synthesize sn-glycerol 3-phosphate. Second, the mitochondrial outer membrane enzyme glycerol-3-phosphate acyltransferase esterifies an acyl-group to the sn-1 position of sn-glycerol 3-phosphate to form 1-acyl-sn-glycerol 3-phosphate (lysophosphatidic acid or LPA). The next three steps are localized to the endoplasmic reticulum membrane. The enzyme 1-acyl-sn-glycerol-3-phosphate acyltransferase converts LPA into phosphatidic acid (1,2-diacyl-sn-glycerol 3-phosphate) by esterifying an acyl-group to the sn-2 position of the glycerol backbone. Next, magnesium-dependent phosphatidate phosphatase catalyzes the conversion of phosphatidic acid into diacylglycerol. Last, the enzyme diacylglycerol O-acyltransferase synthesizes triacylglycerol from diacylglycerol and a fatty acyl-CoA.

Steps
1. NADH + Dihydroxyacetone phosphate + Hydrogen Ion => NAD + Glycerol 3-phosphate; enzyme: Glycerol-3-phosphate dehydrogenase [NAD(+)], cytoplasmic (Gpd1)
2. Anteisopentacosanoyl-CoA + Glycerol 3-phosphate => Coenzyme A + LPA(a-25:0/0:0); enzyme: Glycerol-3-phosphate acyltransferase 1, mitochondrial (Gpam)
3. Transport: LPA(a-25:0/0:0) [Mitochondrial Outer Membrane] => LPA(a-25:0/0:0) [Endoplasmic Reticulum Membrane]
4. LPA(a-25:0/0:0) + Isotetradecanoyl-CoA => Coenzyme A + PA(a-25:0/i-14:0); enzyme: 1-acyl-sn-glycerol-3-phosphate acyltransferase beta (Agpat2)
5. Water + PA(a-25:0/i-14:0) => DG(a-25:0/i-14:0/0:0) + Phosphate; enzyme: Phosphatidate phosphatase LPIN1 (Lpin1)
6. Isopentadecanoyl-CoA + DG(a-25:0/i-14:0/0:0) => Coenzyme A + TG(a-25:0/i-14:0/i-15:0); enzyme: Diacylglycerol O-acyltransferase 1 (Dgat1)

Linked pathways
Glycolysis via Dihydroxyacetone phosphate

Proteins
Diacylglycerol O-acyltransferase 1 (Dgat1, Q9Z2A7); Glycerol-3-phosphate acyltransferase 1, mitochondrial (Gpam, Q61586); Phosphatidate phosphatase LPIN1 (Lpin1, Q91ZP3); 1-acyl-sn-glycerol-3-phosphate acyltransferase beta (Agpat2, Q8K3K7); Glycerol-3-phosphate dehydrogenase [NAD(+)], cytoplasmic (Gpd1, P13707)

Metabolites
Anteisopentacosanoyl-CoA; Coenzyme A; DG(a-25:0/i-14:0/0:0); Dihydroxyacetone phosphate; Glycerol 3-phosphate; Hydrogen Ion; Isopentadecanoyl-CoA; Isotetradecanoyl-CoA; LPA(a-25:0/0:0); NAD; NADH; PA(a-25:0/i-14:0); Phosphate; TG(a-25:0/i-14:0/i-15:0); Water